One subsystem of Path2Models BMID000000140349, a genome-scale metabolic model of Neisseria meningitidis (strain alpha14): 4 reactions and 4 genes.
The model assigns no subsystems; reactions are grouped by the KEGG pathway of their KEGG reaction, so a group may be only a fragment of its pathway. Arrows are two-way because the pipeline did not curate directions.

reaction | equation | compartment | EC | gene rule | PMID
Glutathione: 15-HPETE oxidoreductase | 15(S)-HPETE(1-) + 2 glutathione ⇌ glutathione disulfide(2-) + H2O + 15(S)-HETE(1-) | intracellular | 1.11.1.9 | NMO_1450 | -
Glutathione: 5-HPETE oxidoreductase | 2 glutathione + 5(S)-HPTE ⇌ glutathione disulfide(2-) + H2O + 5-hydroxy-6E,8Z,11Z,14Z-icosatetraenoate | intracellular | 1.11.1.9 | NMO_1450 | -
Phosphatidylcholine 2-acylhydrolase | arachidonate + 1-acylglycerophosphocholine ⇌ a 1,2-diacyl-sn-glycero-3-phosphocholine + H2O | intracellular | 3.1.1.4 | NMO_1578 | -
(5-Glutamyl)-peptide:amino-acid 5-glutamyltransferase | H(+) + an L-amino acid + leukotriene C4 ⇌ 5-L-glutamyl amino acid + leukotriene D4 | intracellular | 2.3.2.2 | NMO_0957 or MetaCyc_GJMX_956_MONOMER | -

Subsystem: Arachidonic acid metabolism